AGORA2 Helicobacter pylori GAM80Ai: Beta-alanine metabolism
Organism: Helicobacter pylori GAM80Ai
5 reactions and 5 genes.
Reactions are grouped by the subsystem they have in other AGORA2 strains.

1. Aminobutyraldehyde Dehydrogenase (ABUTD), EC 1.2.1.-, 1.2.1.19, 1.2.1.3
   4-Aminobutanal + H2O + NAD+ -> 4-Aminobutanoate + 2 H+ + NADH  (cytoplasm)
   Genes: WP_001963355.1 or HMPREF1426_RS08560 or WP_001964220.1
   Rhea 19108; KEGG R02549; MetaNetX MNXR95191

2. 4-Aminobutyraldehyde:nad[c]+ oxidoreductase (ABUTR), EC 1.2.1.3
   4-Aminobutanal + H2O + NADP+ <-> 4-Aminobutanoate + 2 H+ + NADPH  (cytoplasm)
   Genes: WP_001963355.1
   MetaNetX MNXR14923

3. Aspartate 1-Decarboxylase (ASP1DC), EC 4.1.1.11, 4.1.1.15
   L-aspartate + H+ -> beta-alanine + CO2  (cytoplasm)
   Genes: 1159054.3.1238.peg
   Rhea 19500; KEGG R00489; MetaNetX MNXR96077

4. beta-Alanyl-N(pai)-methyl-L-histidine hydrolase (BAMHH)
   Anserine + H2O <-> 3-Methylhistidine + beta-alanine  (cytoplasm)
   Genes: HMPREF1426_RS06495

5. Beta-Aminopropion Aldehyde:NAD+ Oxidoreductase (BAMPPALDOX)
   beta-Aminopropion aldehyde + H2O + NAD+ -> beta-alanine + 2 H+ + NADH  (cytoplasm)
   Genes: WP_001963355.1
   MetaNetX MNXR95891

Genes: WP_001963355.1, HMPREF1426_RS08560, WP_001964220.1, 1159054.3.1238.peg, HMPREF1426_RS06495